modelPP_hLF (edkerk/pcSecYeastSpecies): Reactions with no subsystem (part 75 of 115)
Organism: Komagataella phaffii GS115
18092 reactions and 849 genes.

15270. r_PAS_chr1-1_0401_peptide_translation
   1190 H2O + 595 ATP + 595 GTP + 14 L-Tyrosyl-tRNA(Tyr) + 24 L-Alanyl-tRNA(Ala) + 16 L-Arginyl-tRNA(Arg) + 7 L-Asparaginyl-tRNA(Asn) + 4 L-Cysteinyl-tRNA(Cys) + 7 L-Glutaminyl-tRNA(Gln) + 25 Glycyl-tRNA(Gly) + 5 L-Histidyl-tRNA(His) + 14 L-Isoleucyl-tRNA(Ile) + 28 L-Leucyl-tRNA(Leu) + 19 L-Lysine-tRNA (Lys) + 13 L-Methionyl-tRNA (Met) + 23 L-Phenylalanyl-tRNA(Phe) + 16 L-Prolyl-tRNA(Pro) + 15 L-Seryl-tRNA(Ser) + 19 L-Threonyl-tRNA(Thr) + 6 L-Tryptophanyl-tRNA(Trp) + 19 L-Valyl-tRNA(Val) + 14 L-Aspartyl-tRNA(Asp) + 9 L-Glutamyl-tRNA(Glu) -> 1190 H+ + 1190 Phosphate + 595 ADP + 595 GDP + 14 tRNA(Tyr) + 24 tRNA(Ala) + 16 tRNA(Arg) + 7 tRNA(Asn) + 4 tRNA(Cys) + 7 tRNA(Gln) + 25 tRNA(Gly) + 5 tRNA(His) + 14 tRNA(Ile) + 28 tRNA(Leu) + 19 tRNA(Lys) + 13 tRNA(Met) + 23 tRNA(Phe) + 16 tRNA(Pro) + 15 tRNA(Ser) + 19 tRNA(Thr) + 6 tRNA(Trp) + 19 tRNA(Val) + 14 tRNA(Asp) + 9 tRNA (Glu) + PAS_chr1-1_0401_peptide  (cytoplasm)

15271. r_PAS_chr1-1_0402_peptide_translation
   3002 H2O + 1501 ATP + 1501 GTP + 17 L-Tyrosyl-tRNA(Tyr) + 26 L-Alanyl-tRNA(Ala) + 36 L-Arginyl-tRNA(Arg) + 56 L-Asparaginyl-tRNA(Asn) + 2 L-Cysteinyl-tRNA(Cys) + 39 L-Glutaminyl-tRNA(Gln) + 35 Glycyl-tRNA(Gly) + 25 L-Histidyl-tRNA(His) + 41 L-Isoleucyl-tRNA(Ile) + 52 L-Leucyl-tRNA(Leu) + 48 L-Lysine-tRNA (Lys) + 8 L-Methionyl-tRNA (Met) + 17 L-Phenylalanyl-tRNA(Phe) + 37 L-Prolyl-tRNA(Pro) + 88 L-Seryl-tRNA(Ser) + 34 L-Threonyl-tRNA(Thr) + 10 L-Tryptophanyl-tRNA(Trp) + 26 L-Valyl-tRNA(Val) + 73 L-Aspartyl-tRNA(Asp) + 80 L-Glutamyl-tRNA(Glu) -> 3002 H+ + 3002 Phosphate + 1501 ADP + 1501 GDP + 17 tRNA(Tyr) + 26 tRNA(Ala) + 36 tRNA(Arg) + 56 tRNA(Asn) + 2 tRNA(Cys) + 39 tRNA(Gln) + 35 tRNA(Gly) + 25 tRNA(His) + 41 tRNA(Ile) + 52 tRNA(Leu) + 48 tRNA(Lys) + 8 tRNA(Met) + 17 tRNA(Phe) + 37 tRNA(Pro) + 88 tRNA(Ser) + 34 tRNA(Thr) + 10 tRNA(Trp) + 26 tRNA(Val) + 73 tRNA(Asp) + 80 tRNA (Glu) + PAS_chr1-1_0402_peptide  (cytoplasm)

15272. r_PAS_chr1-1_0411_peptide_translation
   1762 H2O + 881 ATP + 881 GTP + 25 L-Tyrosyl-tRNA(Tyr) + 14 L-Alanyl-tRNA(Ala) + 16 L-Arginyl-tRNA(Arg) + 21 L-Asparaginyl-tRNA(Asn) + 9 L-Cysteinyl-tRNA(Cys) + 13 L-Glutaminyl-tRNA(Gln) + 35 Glycyl-tRNA(Gly) + 8 L-Histidyl-tRNA(His) + 36 L-Isoleucyl-tRNA(Ile) + 65 L-Leucyl-tRNA(Leu) + 21 L-Lysine-tRNA (Lys) + 12 L-Methionyl-tRNA (Met) + 30 L-Phenylalanyl-tRNA(Phe) + 19 L-Prolyl-tRNA(Pro) + 25 L-Seryl-tRNA(Ser) + 19 L-Threonyl-tRNA(Thr) + 12 L-Tryptophanyl-tRNA(Trp) + 28 L-Valyl-tRNA(Val) + 17 L-Aspartyl-tRNA(Asp) + 15 L-Glutamyl-tRNA(Glu) -> 1762 H+ + 1762 Phosphate + 881 ADP + 881 GDP + 25 tRNA(Tyr) + 14 tRNA(Ala) + 16 tRNA(Arg) + 21 tRNA(Asn) + 9 tRNA(Cys) + 13 tRNA(Gln) + 35 tRNA(Gly) + 8 tRNA(His) + 36 tRNA(Ile) + 65 tRNA(Leu) + 21 tRNA(Lys) + 12 tRNA(Met) + 30 tRNA(Phe) + 19 tRNA(Pro) + 25 tRNA(Ser) + 19 tRNA(Thr) + 12 tRNA(Trp) + 28 tRNA(Val) + 17 tRNA(Asp) + 15 tRNA (Glu) + PAS_chr1-1_0411_peptide  (cytoplasm)

15273. r_PAS_chr1-1_0418_peptide_translation
   1050 H2O + 525 ATP + 525 GTP + 10 L-Tyrosyl-tRNA(Tyr) + 24 L-Alanyl-tRNA(Ala) + 4 L-Arginyl-tRNA(Arg) + 10 L-Asparaginyl-tRNA(Asn) + 4 L-Cysteinyl-tRNA(Cys) + 6 L-Glutaminyl-tRNA(Gln) + 24 Glycyl-tRNA(Gly) + 3 L-Histidyl-tRNA(His) + 19 L-Isoleucyl-tRNA(Ile) + 27 L-Leucyl-tRNA(Leu) + 5 L-Lysine-tRNA (Lys) + 6 L-Methionyl-tRNA (Met) + 19 L-Phenylalanyl-tRNA(Phe) + 13 L-Prolyl-tRNA(Pro) + 19 L-Seryl-tRNA(Ser) + 23 L-Threonyl-tRNA(Thr) + 7 L-Tryptophanyl-tRNA(Trp) + 23 L-Valyl-tRNA(Val) + 9 L-Aspartyl-tRNA(Asp) + 7 L-Glutamyl-tRNA(Glu) -> 1050 H+ + 1050 Phosphate + 525 ADP + 525 GDP + 10 tRNA(Tyr) + 24 tRNA(Ala) + 4 tRNA(Arg) + 10 tRNA(Asn) + 4 tRNA(Cys) + 6 tRNA(Gln) + 24 tRNA(Gly) + 3 tRNA(His) + 19 tRNA(Ile) + 27 tRNA(Leu) + 5 tRNA(Lys) + 6 tRNA(Met) + 19 tRNA(Phe) + 13 tRNA(Pro) + 19 tRNA(Ser) + 23 tRNA(Thr) + 7 tRNA(Trp) + 23 tRNA(Val) + 9 tRNA(Asp) + 7 tRNA (Glu) + PAS_chr1-1_0418_peptide  (cytoplasm)

15274. r_PAS_chr1-1_0420_peptide_translation
   1098 H2O + 549 ATP + 549 GTP + 7 L-Tyrosyl-tRNA(Tyr) + 16 L-Alanyl-tRNA(Ala) + 13 L-Arginyl-tRNA(Arg) + 8 L-Asparaginyl-tRNA(Asn) + 5 L-Cysteinyl-tRNA(Cys) + 5 L-Glutaminyl-tRNA(Gln) + 17 Glycyl-tRNA(Gly) + 7 L-Histidyl-tRNA(His) + 14 L-Isoleucyl-tRNA(Ile) + 38 L-Leucyl-tRNA(Leu) + 15 L-Lysine-tRNA (Lys) + 6 L-Methionyl-tRNA (Met) + 27 L-Phenylalanyl-tRNA(Phe) + 13 L-Prolyl-tRNA(Pro) + 30 L-Seryl-tRNA(Ser) + 13 L-Threonyl-tRNA(Thr) + 3 L-Tryptophanyl-tRNA(Trp) + 12 L-Valyl-tRNA(Val) + 16 L-Aspartyl-tRNA(Asp) + 9 L-Glutamyl-tRNA(Glu) -> 1098 H+ + 1098 Phosphate + 549 ADP + 549 GDP + 7 tRNA(Tyr) + 16 tRNA(Ala) + 13 tRNA(Arg) + 8 tRNA(Asn) + 5 tRNA(Cys) + 5 tRNA(Gln) + 17 tRNA(Gly) + 7 tRNA(His) + 14 tRNA(Ile) + 38 tRNA(Leu) + 15 tRNA(Lys) + 6 tRNA(Met) + 27 tRNA(Phe) + 13 tRNA(Pro) + 30 tRNA(Ser) + 13 tRNA(Thr) + 3 tRNA(Trp) + 12 tRNA(Val) + 16 tRNA(Asp) + 9 tRNA (Glu) + PAS_chr1-1_0420_peptide  (cytoplasm)

15275. r_PAS_chr1-1_0424_peptide_translation
   1122 H2O + 561 ATP + 561 GTP + 10 L-Tyrosyl-tRNA(Tyr) + 15 L-Alanyl-tRNA(Ala) + 15 L-Arginyl-tRNA(Arg) + 21 L-Asparaginyl-tRNA(Asn) + 4 L-Cysteinyl-tRNA(Cys) + 11 L-Glutaminyl-tRNA(Gln) + 11 Glycyl-tRNA(Gly) + 5 L-Histidyl-tRNA(His) + 22 L-Isoleucyl-tRNA(Ile) + 27 L-Leucyl-tRNA(Leu) + 11 L-Lysine-tRNA (Lys) + 8 L-Methionyl-tRNA (Met) + 14 L-Phenylalanyl-tRNA(Phe) + 10 L-Prolyl-tRNA(Pro) + 19 L-Seryl-tRNA(Ser) + 22 L-Threonyl-tRNA(Thr) + 5 L-Tryptophanyl-tRNA(Trp) + 22 L-Valyl-tRNA(Val) + 17 L-Aspartyl-tRNA(Asp) + 11 L-Glutamyl-tRNA(Glu) -> 1122 H+ + 1122 Phosphate + 561 ADP + 561 GDP + 10 tRNA(Tyr) + 15 tRNA(Ala) + 15 tRNA(Arg) + 21 tRNA(Asn) + 4 tRNA(Cys) + 11 tRNA(Gln) + 11 tRNA(Gly) + 5 tRNA(His) + 22 tRNA(Ile) + 27 tRNA(Leu) + 11 tRNA(Lys) + 8 tRNA(Met) + 14 tRNA(Phe) + 10 tRNA(Pro) + 19 tRNA(Ser) + 22 tRNA(Thr) + 5 tRNA(Trp) + 22 tRNA(Val) + 17 tRNA(Asp) + 11 tRNA (Glu) + PAS_chr1-1_0424_peptide  (cytoplasm)

15276. r_PAS_chr1-1_0427_peptide_translation
   922 H2O + 461 ATP + 461 GTP + 5 L-Tyrosyl-tRNA(Tyr) + 6 L-Alanyl-tRNA(Ala) + 17 L-Arginyl-tRNA(Arg) + 13 L-Asparaginyl-tRNA(Asn) + 3 L-Cysteinyl-tRNA(Cys) + 15 L-Glutaminyl-tRNA(Gln) + 17 Glycyl-tRNA(Gly) + 6 L-Histidyl-tRNA(His) + 20 L-Isoleucyl-tRNA(Ile) + 32 L-Leucyl-tRNA(Leu) + 13 L-Lysine-tRNA (Lys) + 4 L-Methionyl-tRNA (Met) + 6 L-Phenylalanyl-tRNA(Phe) + 6 L-Prolyl-tRNA(Pro) + 14 L-Seryl-tRNA(Ser) + 17 L-Threonyl-tRNA(Thr) + 2 L-Tryptophanyl-tRNA(Trp) + 8 L-Valyl-tRNA(Val) + 12 L-Aspartyl-tRNA(Asp) + 14 L-Glutamyl-tRNA(Glu) -> 922 H+ + 922 Phosphate + 461 ADP + 461 GDP + 5 tRNA(Tyr) + 6 tRNA(Ala) + 17 tRNA(Arg) + 13 tRNA(Asn) + 3 tRNA(Cys) + 15 tRNA(Gln) + 17 tRNA(Gly) + 6 tRNA(His) + 20 tRNA(Ile) + 32 tRNA(Leu) + 13 tRNA(Lys) + 4 tRNA(Met) + 6 tRNA(Phe) + 6 tRNA(Pro) + 14 tRNA(Ser) + 17 tRNA(Thr) + 2 tRNA(Trp) + 8 tRNA(Val) + 12 tRNA(Asp) + 14 tRNA (Glu) + PAS_chr1-1_0427_peptide  (cytoplasm)

15277. r_PAS_chr1-1_0428_peptide_translation
   4362 H2O + 2181 ATP + 2181 GTP + 28 L-Tyrosyl-tRNA(Tyr) + 85 L-Alanyl-tRNA(Ala) + 43 L-Arginyl-tRNA(Arg) + 47 L-Asparaginyl-tRNA(Asn) + 18 L-Cysteinyl-tRNA(Cys) + 34 L-Glutaminyl-tRNA(Gln) + 66 Glycyl-tRNA(Gly) + 20 L-Histidyl-tRNA(His) + 74 L-Isoleucyl-tRNA(Ile) + 85 L-Leucyl-tRNA(Leu) + 62 L-Lysine-tRNA (Lys) + 36 L-Methionyl-tRNA (Met) + 51 L-Phenylalanyl-tRNA(Phe) + 47 L-Prolyl-tRNA(Pro) + 80 L-Seryl-tRNA(Ser) + 60 L-Threonyl-tRNA(Thr) + 16 L-Tryptophanyl-tRNA(Trp) + 108 L-Valyl-tRNA(Val) + 73 L-Aspartyl-tRNA(Asp) + 57 L-Glutamyl-tRNA(Glu) -> 4362 H+ + 4362 Phosphate + 2181 ADP + 2181 GDP + 28 tRNA(Tyr) + 85 tRNA(Ala) + 43 tRNA(Arg) + 47 tRNA(Asn) + 18 tRNA(Cys) + 34 tRNA(Gln) + 66 tRNA(Gly) + 20 tRNA(His) + 74 tRNA(Ile) + 85 tRNA(Leu) + 62 tRNA(Lys) + 36 tRNA(Met) + 51 tRNA(Phe) + 47 tRNA(Pro) + 80 tRNA(Ser) + 60 tRNA(Thr) + 16 tRNA(Trp) + 108 tRNA(Val) + 73 tRNA(Asp) + 57 tRNA (Glu) + PAS_chr1-1_0428_peptide  (cytoplasm)

15278. r_PAS_chr1-1_0430_peptide_translation
   2178 H2O + 1089 ATP + 1089 GTP + 20 L-Tyrosyl-tRNA(Tyr) + 42 L-Alanyl-tRNA(Ala) + 41 L-Arginyl-tRNA(Arg) + 23 L-Asparaginyl-tRNA(Asn) + 12 L-Cysteinyl-tRNA(Cys) + 19 L-Glutaminyl-tRNA(Gln) + 46 Glycyl-tRNA(Gly) + 10 L-Histidyl-tRNA(His) + 36 L-Isoleucyl-tRNA(Ile) + 42 L-Leucyl-tRNA(Leu) + 22 L-Lysine-tRNA (Lys) + 14 L-Methionyl-tRNA (Met) + 22 L-Phenylalanyl-tRNA(Phe) + 24 L-Prolyl-tRNA(Pro) + 39 L-Seryl-tRNA(Ser) + 21 L-Threonyl-tRNA(Thr) + 46 L-Valyl-tRNA(Val) + 32 L-Aspartyl-tRNA(Asp) + 33 L-Glutamyl-tRNA(Glu) -> 2178 H+ + 2178 Phosphate + 1089 ADP + 1089 GDP + 20 tRNA(Tyr) + 42 tRNA(Ala) + 41 tRNA(Arg) + 23 tRNA(Asn) + 12 tRNA(Cys) + 19 tRNA(Gln) + 46 tRNA(Gly) + 10 tRNA(His) + 36 tRNA(Ile) + 42 tRNA(Leu) + 22 tRNA(Lys) + 14 tRNA(Met) + 22 tRNA(Phe) + 24 tRNA(Pro) + 39 tRNA(Ser) + 21 tRNA(Thr) + 46 tRNA(Val) + 32 tRNA(Asp) + 33 tRNA (Glu) + PAS_chr1-1_0430_peptide  (cytoplasm)

15279. r_PAS_chr1-1_0432_peptide_translation
   1598 H2O + 799 ATP + 799 GTP + 16 L-Tyrosyl-tRNA(Tyr) + 30 L-Alanyl-tRNA(Ala) + 25 L-Arginyl-tRNA(Arg) + 22 L-Asparaginyl-tRNA(Asn) + 2 L-Cysteinyl-tRNA(Cys) + 10 L-Glutaminyl-tRNA(Gln) + 35 Glycyl-tRNA(Gly) + 5 L-Histidyl-tRNA(His) + 19 L-Isoleucyl-tRNA(Ile) + 35 L-Leucyl-tRNA(Leu) + 24 L-Lysine-tRNA (Lys) + 8 L-Methionyl-tRNA (Met) + 15 L-Phenylalanyl-tRNA(Phe) + 14 L-Prolyl-tRNA(Pro) + 30 L-Seryl-tRNA(Ser) + 25 L-Threonyl-tRNA(Thr) + 7 L-Tryptophanyl-tRNA(Trp) + 29 L-Valyl-tRNA(Val) + 16 L-Aspartyl-tRNA(Asp) + 32 L-Glutamyl-tRNA(Glu) -> 1598 H+ + 1598 Phosphate + 799 ADP + 799 GDP + 16 tRNA(Tyr) + 30 tRNA(Ala) + 25 tRNA(Arg) + 22 tRNA(Asn) + 2 tRNA(Cys) + 10 tRNA(Gln) + 35 tRNA(Gly) + 5 tRNA(His) + 19 tRNA(Ile) + 35 tRNA(Leu) + 24 tRNA(Lys) + 8 tRNA(Met) + 15 tRNA(Phe) + 14 tRNA(Pro) + 30 tRNA(Ser) + 25 tRNA(Thr) + 7 tRNA(Trp) + 29 tRNA(Val) + 16 tRNA(Asp) + 32 tRNA (Glu) + PAS_chr1-1_0432_peptide  (cytoplasm)

15280. r_PAS_chr1-1_0436_peptide_translation
   1314 H2O + 657 ATP + 657 GTP + 7 L-Tyrosyl-tRNA(Tyr) + 34 L-Alanyl-tRNA(Ala) + 22 L-Arginyl-tRNA(Arg) + 17 L-Asparaginyl-tRNA(Asn) + 7 L-Cysteinyl-tRNA(Cys) + 8 L-Glutaminyl-tRNA(Gln) + 16 Glycyl-tRNA(Gly) + 7 L-Histidyl-tRNA(His) + 32 L-Isoleucyl-tRNA(Ile) + 31 L-Leucyl-tRNA(Leu) + 16 L-Lysine-tRNA (Lys) + 8 L-Methionyl-tRNA (Met) + 6 L-Phenylalanyl-tRNA(Phe) + 9 L-Prolyl-tRNA(Pro) + 30 L-Seryl-tRNA(Ser) + 16 L-Threonyl-tRNA(Thr) + L-Tryptophanyl-tRNA(Trp) + 23 L-Valyl-tRNA(Val) + 22 L-Aspartyl-tRNA(Asp) + 16 L-Glutamyl-tRNA(Glu) -> 1314 H+ + 1314 Phosphate + 657 ADP + 657 GDP + 7 tRNA(Tyr) + 34 tRNA(Ala) + 22 tRNA(Arg) + 17 tRNA(Asn) + 7 tRNA(Cys) + 8 tRNA(Gln) + 16 tRNA(Gly) + 7 tRNA(His) + 32 tRNA(Ile) + 31 tRNA(Leu) + 16 tRNA(Lys) + 8 tRNA(Met) + 6 tRNA(Phe) + 9 tRNA(Pro) + 30 tRNA(Ser) + 16 tRNA(Thr) + tRNA(Trp) + 23 tRNA(Val) + 22 tRNA(Asp) + 16 tRNA (Glu) + PAS_chr1-1_0436_peptide  (cytoplasm)

15281. r_PAS_chr1-1_0447_peptide_translation
   1474 H2O + 737 ATP + 737 GTP + 8 L-Tyrosyl-tRNA(Tyr) + 29 L-Alanyl-tRNA(Ala) + 16 L-Arginyl-tRNA(Arg) + 13 L-Asparaginyl-tRNA(Asn) + 3 L-Cysteinyl-tRNA(Cys) + 9 L-Glutaminyl-tRNA(Gln) + 23 Glycyl-tRNA(Gly) + 10 L-Histidyl-tRNA(His) + 23 L-Isoleucyl-tRNA(Ile) + 36 L-Leucyl-tRNA(Leu) + 26 L-Lysine-tRNA (Lys) + 2 L-Methionyl-tRNA (Met) + 19 L-Phenylalanyl-tRNA(Phe) + 26 L-Prolyl-tRNA(Pro) + 21 L-Seryl-tRNA(Ser) + 21 L-Threonyl-tRNA(Thr) + 5 L-Tryptophanyl-tRNA(Trp) + 26 L-Valyl-tRNA(Val) + 25 L-Aspartyl-tRNA(Asp) + 27 L-Glutamyl-tRNA(Glu) -> 1474 H+ + 1474 Phosphate + 737 ADP + 737 GDP + 8 tRNA(Tyr) + 29 tRNA(Ala) + 16 tRNA(Arg) + 13 tRNA(Asn) + 3 tRNA(Cys) + 9 tRNA(Gln) + 23 tRNA(Gly) + 10 tRNA(His) + 23 tRNA(Ile) + 36 tRNA(Leu) + 26 tRNA(Lys) + 2 tRNA(Met) + 19 tRNA(Phe) + 26 tRNA(Pro) + 21 tRNA(Ser) + 21 tRNA(Thr) + 5 tRNA(Trp) + 26 tRNA(Val) + 25 tRNA(Asp) + 27 tRNA (Glu) + PAS_chr1-1_0447_peptide  (cytoplasm)

15282. r_PAS_chr1-1_0448_peptide_translation
   906 H2O + 453 ATP + 453 GTP + 6 L-Tyrosyl-tRNA(Tyr) + 16 L-Alanyl-tRNA(Ala) + 21 L-Arginyl-tRNA(Arg) + 7 L-Asparaginyl-tRNA(Asn) + 14 L-Glutaminyl-tRNA(Gln) + 11 Glycyl-tRNA(Gly) + 2 L-Histidyl-tRNA(His) + 10 L-Isoleucyl-tRNA(Ile) + 16 L-Leucyl-tRNA(Leu) + 11 L-Lysine-tRNA (Lys) + 3 L-Methionyl-tRNA (Met) + 12 L-Phenylalanyl-tRNA(Phe) + 14 L-Prolyl-tRNA(Pro) + 18 L-Seryl-tRNA(Ser) + 7 L-Threonyl-tRNA(Thr) + 7 L-Tryptophanyl-tRNA(Trp) + 18 L-Valyl-tRNA(Val) + 13 L-Aspartyl-tRNA(Asp) + 20 L-Glutamyl-tRNA(Glu) -> 906 H+ + 906 Phosphate + 453 ADP + 453 GDP + 6 tRNA(Tyr) + 16 tRNA(Ala) + 21 tRNA(Arg) + 7 tRNA(Asn) + 14 tRNA(Gln) + 11 tRNA(Gly) + 2 tRNA(His) + 10 tRNA(Ile) + 16 tRNA(Leu) + 11 tRNA(Lys) + 3 tRNA(Met) + 12 tRNA(Phe) + 14 tRNA(Pro) + 18 tRNA(Ser) + 7 tRNA(Thr) + 7 tRNA(Trp) + 18 tRNA(Val) + 13 tRNA(Asp) + 20 tRNA (Glu) + PAS_chr1-1_0448_peptide  (cytoplasm)

15283. r_PAS_chr1-1_0457_peptide_translation
   2194 H2O + 1097 ATP + 1097 GTP + 21 L-Tyrosyl-tRNA(Tyr) + 22 L-Alanyl-tRNA(Ala) + 39 L-Arginyl-tRNA(Arg) + 38 L-Asparaginyl-tRNA(Asn) + 4 L-Cysteinyl-tRNA(Cys) + 15 L-Glutaminyl-tRNA(Gln) + 21 Glycyl-tRNA(Gly) + 12 L-Histidyl-tRNA(His) + 35 L-Isoleucyl-tRNA(Ile) + 56 L-Leucyl-tRNA(Leu) + 37 L-Lysine-tRNA (Lys) + 13 L-Methionyl-tRNA (Met) + 20 L-Phenylalanyl-tRNA(Phe) + 23 L-Prolyl-tRNA(Pro) + 64 L-Seryl-tRNA(Ser) + 32 L-Threonyl-tRNA(Thr) + 4 L-Tryptophanyl-tRNA(Trp) + 32 L-Valyl-tRNA(Val) + 25 L-Aspartyl-tRNA(Asp) + 35 L-Glutamyl-tRNA(Glu) -> 2194 H+ + 2194 Phosphate + 1097 ADP + 1097 GDP + 21 tRNA(Tyr) + 22 tRNA(Ala) + 39 tRNA(Arg) + 38 tRNA(Asn) + 4 tRNA(Cys) + 15 tRNA(Gln) + 21 tRNA(Gly) + 12 tRNA(His) + 35 tRNA(Ile) + 56 tRNA(Leu) + 37 tRNA(Lys) + 13 tRNA(Met) + 20 tRNA(Phe) + 23 tRNA(Pro) + 64 tRNA(Ser) + 32 tRNA(Thr) + 4 tRNA(Trp) + 32 tRNA(Val) + 25 tRNA(Asp) + 35 tRNA (Glu) + PAS_chr1-1_0457_peptide  (cytoplasm)

15284. r_PAS_chr1-1_0459_peptide_translation
   1046 H2O + 523 ATP + 523 GTP + 7 L-Tyrosyl-tRNA(Tyr) + 21 L-Alanyl-tRNA(Ala) + 12 L-Arginyl-tRNA(Arg) + 11 L-Asparaginyl-tRNA(Asn) + L-Cysteinyl-tRNA(Cys) + 7 L-Glutaminyl-tRNA(Gln) + 17 Glycyl-tRNA(Gly) + 2 L-Histidyl-tRNA(His) + 15 L-Isoleucyl-tRNA(Ile) + 33 L-Leucyl-tRNA(Leu) + 18 L-Lysine-tRNA (Lys) + 4 L-Methionyl-tRNA (Met) + 17 L-Phenylalanyl-tRNA(Phe) + 11 L-Prolyl-tRNA(Pro) + 15 L-Seryl-tRNA(Ser) + 9 L-Threonyl-tRNA(Thr) + 2 L-Tryptophanyl-tRNA(Trp) + 27 L-Valyl-tRNA(Val) + 14 L-Aspartyl-tRNA(Asp) + 18 L-Glutamyl-tRNA(Glu) -> 1046 H+ + 1046 Phosphate + 523 ADP + 523 GDP + 7 tRNA(Tyr) + 21 tRNA(Ala) + 12 tRNA(Arg) + 11 tRNA(Asn) + tRNA(Cys) + 7 tRNA(Gln) + 17 tRNA(Gly) + 2 tRNA(His) + 15 tRNA(Ile) + 33 tRNA(Leu) + 18 tRNA(Lys) + 4 tRNA(Met) + 17 tRNA(Phe) + 11 tRNA(Pro) + 15 tRNA(Ser) + 9 tRNA(Thr) + 2 tRNA(Trp) + 27 tRNA(Val) + 14 tRNA(Asp) + 18 tRNA (Glu) + PAS_chr1-1_0459_peptide  (cytoplasm)

15285. r_PAS_chr1-1_0475_peptide_translation
   1882 H2O + 941 ATP + 941 GTP + 17 L-Tyrosyl-tRNA(Tyr) + 41 L-Alanyl-tRNA(Ala) + 22 L-Arginyl-tRNA(Arg) + 11 L-Asparaginyl-tRNA(Asn) + 15 L-Glutaminyl-tRNA(Gln) + 39 Glycyl-tRNA(Gly) + 12 L-Histidyl-tRNA(His) + 24 L-Isoleucyl-tRNA(Ile) + 55 L-Leucyl-tRNA(Leu) + 35 L-Lysine-tRNA (Lys) + 5 L-Methionyl-tRNA (Met) + 20 L-Phenylalanyl-tRNA(Phe) + 25 L-Prolyl-tRNA(Pro) + 33 L-Seryl-tRNA(Ser) + 22 L-Threonyl-tRNA(Thr) + 6 L-Tryptophanyl-tRNA(Trp) + 32 L-Valyl-tRNA(Val) + 16 L-Aspartyl-tRNA(Asp) + 40 L-Glutamyl-tRNA(Glu) -> 1882 H+ + 1882 Phosphate + 941 ADP + 941 GDP + 17 tRNA(Tyr) + 41 tRNA(Ala) + 22 tRNA(Arg) + 11 tRNA(Asn) + 15 tRNA(Gln) + 39 tRNA(Gly) + 12 tRNA(His) + 24 tRNA(Ile) + 55 tRNA(Leu) + 35 tRNA(Lys) + 5 tRNA(Met) + 20 tRNA(Phe) + 25 tRNA(Pro) + 33 tRNA(Ser) + 22 tRNA(Thr) + 6 tRNA(Trp) + 32 tRNA(Val) + 16 tRNA(Asp) + 40 tRNA (Glu) + PAS_chr1-1_0475_peptide  (cytoplasm)

15286. r_PAS_chr1-1_0484_peptide_translation
   706 H2O + 353 ATP + 353 GTP + 2 L-Tyrosyl-tRNA(Tyr) + 16 L-Alanyl-tRNA(Ala) + 6 L-Arginyl-tRNA(Arg) + 7 L-Asparaginyl-tRNA(Asn) + 10 L-Glutaminyl-tRNA(Gln) + 5 Glycyl-tRNA(Gly) + 2 L-Histidyl-tRNA(His) + 7 L-Isoleucyl-tRNA(Ile) + 19 L-Leucyl-tRNA(Leu) + 19 L-Lysine-tRNA (Lys) + 4 L-Methionyl-tRNA (Met) + 8 L-Phenylalanyl-tRNA(Phe) + 5 L-Prolyl-tRNA(Pro) + 12 L-Seryl-tRNA(Ser) + 15 L-Threonyl-tRNA(Thr) + 2 L-Tryptophanyl-tRNA(Trp) + 12 L-Valyl-tRNA(Val) + 11 L-Aspartyl-tRNA(Asp) + 14 L-Glutamyl-tRNA(Glu) -> 706 H+ + 706 Phosphate + 353 ADP + 353 GDP + 2 tRNA(Tyr) + 16 tRNA(Ala) + 6 tRNA(Arg) + 7 tRNA(Asn) + 10 tRNA(Gln) + 5 tRNA(Gly) + 2 tRNA(His) + 7 tRNA(Ile) + 19 tRNA(Leu) + 19 tRNA(Lys) + 4 tRNA(Met) + 8 tRNA(Phe) + 5 tRNA(Pro) + 12 tRNA(Ser) + 15 tRNA(Thr) + 2 tRNA(Trp) + 12 tRNA(Val) + 11 tRNA(Asp) + 14 tRNA (Glu) + PAS_chr1-1_0484_peptide  (cytoplasm)

15287. r_PAS_chr1-1_0490_peptide_translation
   1398 H2O + 699 ATP + 699 GTP + 12 L-Tyrosyl-tRNA(Tyr) + 31 L-Alanyl-tRNA(Ala) + 11 L-Arginyl-tRNA(Arg) + 14 L-Asparaginyl-tRNA(Asn) + 12 L-Cysteinyl-tRNA(Cys) + 3 L-Glutaminyl-tRNA(Gln) + 30 Glycyl-tRNA(Gly) + 10 L-Histidyl-tRNA(His) + 24 L-Isoleucyl-tRNA(Ile) + 27 L-Leucyl-tRNA(Leu) + 22 L-Lysine-tRNA (Lys) + 6 L-Methionyl-tRNA (Met) + 14 L-Phenylalanyl-tRNA(Phe) + 18 L-Prolyl-tRNA(Pro) + 21 L-Seryl-tRNA(Ser) + 14 L-Threonyl-tRNA(Thr) + 37 L-Valyl-tRNA(Val) + 19 L-Aspartyl-tRNA(Asp) + 24 L-Glutamyl-tRNA(Glu) -> 1398 H+ + 1398 Phosphate + 699 ADP + 699 GDP + 12 tRNA(Tyr) + 31 tRNA(Ala) + 11 tRNA(Arg) + 14 tRNA(Asn) + 12 tRNA(Cys) + 3 tRNA(Gln) + 30 tRNA(Gly) + 10 tRNA(His) + 24 tRNA(Ile) + 27 tRNA(Leu) + 22 tRNA(Lys) + 6 tRNA(Met) + 14 tRNA(Phe) + 18 tRNA(Pro) + 21 tRNA(Ser) + 14 tRNA(Thr) + 37 tRNA(Val) + 19 tRNA(Asp) + 24 tRNA (Glu) + PAS_chr1-1_0490_peptide  (cytoplasm)

15288. r_PAS_chr1-1_0498_peptide_translation
   1114 H2O + 557 ATP + 557 GTP + 11 L-Tyrosyl-tRNA(Tyr) + 18 L-Alanyl-tRNA(Ala) + 10 L-Arginyl-tRNA(Arg) + 7 L-Asparaginyl-tRNA(Asn) + 8 L-Cysteinyl-tRNA(Cys) + 9 L-Glutaminyl-tRNA(Gln) + 19 Glycyl-tRNA(Gly) + 5 L-Histidyl-tRNA(His) + 15 L-Isoleucyl-tRNA(Ile) + 36 L-Leucyl-tRNA(Leu) + 15 L-Lysine-tRNA (Lys) + 3 L-Methionyl-tRNA (Met) + 21 L-Phenylalanyl-tRNA(Phe) + 20 L-Prolyl-tRNA(Pro) + 19 L-Seryl-tRNA(Ser) + 17 L-Threonyl-tRNA(Thr) + 9 L-Tryptophanyl-tRNA(Trp) + 19 L-Valyl-tRNA(Val) + 10 L-Aspartyl-tRNA(Asp) + 7 L-Glutamyl-tRNA(Glu) -> 1114 H+ + 1114 Phosphate + 557 ADP + 557 GDP + 11 tRNA(Tyr) + 18 tRNA(Ala) + 10 tRNA(Arg) + 7 tRNA(Asn) + 8 tRNA(Cys) + 9 tRNA(Gln) + 19 tRNA(Gly) + 5 tRNA(His) + 15 tRNA(Ile) + 36 tRNA(Leu) + 15 tRNA(Lys) + 3 tRNA(Met) + 21 tRNA(Phe) + 20 tRNA(Pro) + 19 tRNA(Ser) + 17 tRNA(Thr) + 9 tRNA(Trp) + 19 tRNA(Val) + 10 tRNA(Asp) + 7 tRNA (Glu) + PAS_chr1-1_0498_peptide  (cytoplasm)

15289. r_PAS_chr1-3_0016_peptide_translation
   1026 H2O + 513 ATP + 513 GTP + 3 L-Tyrosyl-tRNA(Tyr) + 25 L-Alanyl-tRNA(Ala) + 8 L-Arginyl-tRNA(Arg) + 10 L-Asparaginyl-tRNA(Asn) + 10 L-Glutaminyl-tRNA(Gln) + 28 Glycyl-tRNA(Gly) + L-Histidyl-tRNA(His) + 18 L-Isoleucyl-tRNA(Ile) + 28 L-Leucyl-tRNA(Leu) + 17 L-Lysine-tRNA (Lys) + 3 L-Methionyl-tRNA (Met) + 10 L-Phenylalanyl-tRNA(Phe) + 8 L-Prolyl-tRNA(Pro) + 22 L-Seryl-tRNA(Ser) + 15 L-Threonyl-tRNA(Thr) + 2 L-Tryptophanyl-tRNA(Trp) + 21 L-Valyl-tRNA(Val) + 11 L-Aspartyl-tRNA(Asp) + 16 L-Glutamyl-tRNA(Glu) -> 1026 H+ + 1026 Phosphate + 513 ADP + 513 GDP + 3 tRNA(Tyr) + 25 tRNA(Ala) + 8 tRNA(Arg) + 10 tRNA(Asn) + 10 tRNA(Gln) + 28 tRNA(Gly) + tRNA(His) + 18 tRNA(Ile) + 28 tRNA(Leu) + 17 tRNA(Lys) + 3 tRNA(Met) + 10 tRNA(Phe) + 8 tRNA(Pro) + 22 tRNA(Ser) + 15 tRNA(Thr) + 2 tRNA(Trp) + 21 tRNA(Val) + 11 tRNA(Asp) + 16 tRNA (Glu) + PAS_chr1-3_0016_peptide  (cytoplasm)

15290. r_PAS_chr1-3_0023_peptide_translation
   2650 H2O + 1325 ATP + 1325 GTP + 15 L-Tyrosyl-tRNA(Tyr) + 60 L-Alanyl-tRNA(Ala) + 26 L-Arginyl-tRNA(Arg) + 25 L-Asparaginyl-tRNA(Asn) + 10 L-Cysteinyl-tRNA(Cys) + 16 L-Glutaminyl-tRNA(Gln) + 43 Glycyl-tRNA(Gly) + 22 L-Histidyl-tRNA(His) + 42 L-Isoleucyl-tRNA(Ile) + 63 L-Leucyl-tRNA(Leu) + 35 L-Lysine-tRNA (Lys) + 9 L-Methionyl-tRNA (Met) + 25 L-Phenylalanyl-tRNA(Phe) + 40 L-Prolyl-tRNA(Pro) + 53 L-Seryl-tRNA(Ser) + 44 L-Threonyl-tRNA(Thr) + 7 L-Tryptophanyl-tRNA(Trp) + 46 L-Valyl-tRNA(Val) + 39 L-Aspartyl-tRNA(Asp) + 42 L-Glutamyl-tRNA(Glu) -> 2650 H+ + 2650 Phosphate + 1325 ADP + 1325 GDP + 15 tRNA(Tyr) + 60 tRNA(Ala) + 26 tRNA(Arg) + 25 tRNA(Asn) + 10 tRNA(Cys) + 16 tRNA(Gln) + 43 tRNA(Gly) + 22 tRNA(His) + 42 tRNA(Ile) + 63 tRNA(Leu) + 35 tRNA(Lys) + 9 tRNA(Met) + 25 tRNA(Phe) + 40 tRNA(Pro) + 53 tRNA(Ser) + 44 tRNA(Thr) + 7 tRNA(Trp) + 46 tRNA(Val) + 39 tRNA(Asp) + 42 tRNA (Glu) + PAS_chr1-3_0023_peptide  (cytoplasm)

15291. r_PAS_chr1-3_0024_peptide_translation
   2022 H2O + 1011 ATP + 1011 GTP + 12 L-Tyrosyl-tRNA(Tyr) + 43 L-Alanyl-tRNA(Ala) + 13 L-Arginyl-tRNA(Arg) + 22 L-Asparaginyl-tRNA(Asn) + 8 L-Cysteinyl-tRNA(Cys) + 12 L-Glutaminyl-tRNA(Gln) + 46 Glycyl-tRNA(Gly) + 11 L-Histidyl-tRNA(His) + 32 L-Isoleucyl-tRNA(Ile) + 45 L-Leucyl-tRNA(Leu) + 37 L-Lysine-tRNA (Lys) + 11 L-Methionyl-tRNA (Met) + 23 L-Phenylalanyl-tRNA(Phe) + 17 L-Prolyl-tRNA(Pro) + 37 L-Seryl-tRNA(Ser) + 37 L-Threonyl-tRNA(Thr) + 4 L-Tryptophanyl-tRNA(Trp) + 40 L-Valyl-tRNA(Val) + 29 L-Aspartyl-tRNA(Asp) + 26 L-Glutamyl-tRNA(Glu) -> 2022 H+ + 2022 Phosphate + 1011 ADP + 1011 GDP + 12 tRNA(Tyr) + 43 tRNA(Ala) + 13 tRNA(Arg) + 22 tRNA(Asn) + 8 tRNA(Cys) + 12 tRNA(Gln) + 46 tRNA(Gly) + 11 tRNA(His) + 32 tRNA(Ile) + 45 tRNA(Leu) + 37 tRNA(Lys) + 11 tRNA(Met) + 23 tRNA(Phe) + 17 tRNA(Pro) + 37 tRNA(Ser) + 37 tRNA(Thr) + 4 tRNA(Trp) + 40 tRNA(Val) + 29 tRNA(Asp) + 26 tRNA (Glu) + PAS_chr1-3_0024_peptide  (cytoplasm)

15292. r_PAS_chr1-3_0028_peptide_translation
   1150 H2O + 575 ATP + 575 GTP + 8 L-Tyrosyl-tRNA(Tyr) + 20 L-Alanyl-tRNA(Ala) + 8 L-Arginyl-tRNA(Arg) + 15 L-Asparaginyl-tRNA(Asn) + 4 L-Cysteinyl-tRNA(Cys) + 10 L-Glutaminyl-tRNA(Gln) + 17 Glycyl-tRNA(Gly) + 6 L-Histidyl-tRNA(His) + 19 L-Isoleucyl-tRNA(Ile) + 18 L-Leucyl-tRNA(Leu) + 25 L-Lysine-tRNA (Lys) + 5 L-Methionyl-tRNA (Met) + 11 L-Phenylalanyl-tRNA(Phe) + 20 L-Prolyl-tRNA(Pro) + 16 L-Seryl-tRNA(Ser) + 17 L-Threonyl-tRNA(Thr) + 6 L-Tryptophanyl-tRNA(Trp) + 20 L-Valyl-tRNA(Val) + 18 L-Aspartyl-tRNA(Asp) + 24 L-Glutamyl-tRNA(Glu) -> 1150 H+ + 1150 Phosphate + 575 ADP + 575 GDP + 8 tRNA(Tyr) + 20 tRNA(Ala) + 8 tRNA(Arg) + 15 tRNA(Asn) + 4 tRNA(Cys) + 10 tRNA(Gln) + 17 tRNA(Gly) + 6 tRNA(His) + 19 tRNA(Ile) + 18 tRNA(Leu) + 25 tRNA(Lys) + 5 tRNA(Met) + 11 tRNA(Phe) + 20 tRNA(Pro) + 16 tRNA(Ser) + 17 tRNA(Thr) + 6 tRNA(Trp) + 20 tRNA(Val) + 18 tRNA(Asp) + 24 tRNA (Glu) + PAS_chr1-3_0028_peptide  (cytoplasm)

15293. r_PAS_chr1-3_0029_peptide_translation
   954 H2O + 477 ATP + 477 GTP + 5 L-Tyrosyl-tRNA(Tyr) + 17 L-Alanyl-tRNA(Ala) + 16 L-Arginyl-tRNA(Arg) + 11 L-Asparaginyl-tRNA(Asn) + 3 L-Cysteinyl-tRNA(Cys) + 11 L-Glutaminyl-tRNA(Gln) + 22 Glycyl-tRNA(Gly) + 5 L-Histidyl-tRNA(His) + 16 L-Isoleucyl-tRNA(Ile) + 18 L-Leucyl-tRNA(Leu) + 12 L-Lysine-tRNA (Lys) + 5 L-Methionyl-tRNA (Met) + 7 L-Phenylalanyl-tRNA(Phe) + 6 L-Prolyl-tRNA(Pro) + 15 L-Seryl-tRNA(Ser) + 12 L-Threonyl-tRNA(Thr) + 3 L-Tryptophanyl-tRNA(Trp) + 20 L-Valyl-tRNA(Val) + 17 L-Aspartyl-tRNA(Asp) + 17 L-Glutamyl-tRNA(Glu) -> 954 H+ + 954 Phosphate + 477 ADP + 477 GDP + 5 tRNA(Tyr) + 17 tRNA(Ala) + 16 tRNA(Arg) + 11 tRNA(Asn) + 3 tRNA(Cys) + 11 tRNA(Gln) + 22 tRNA(Gly) + 5 tRNA(His) + 16 tRNA(Ile) + 18 tRNA(Leu) + 12 tRNA(Lys) + 5 tRNA(Met) + 7 tRNA(Phe) + 6 tRNA(Pro) + 15 tRNA(Ser) + 12 tRNA(Thr) + 3 tRNA(Trp) + 20 tRNA(Val) + 17 tRNA(Asp) + 17 tRNA (Glu) + PAS_chr1-3_0029_peptide  (cytoplasm)

15294. r_PAS_chr1-3_0033_peptide_translation
   1378 H2O + 689 ATP + 689 GTP + 17 L-Tyrosyl-tRNA(Tyr) + 23 L-Alanyl-tRNA(Ala) + 11 L-Arginyl-tRNA(Arg) + 13 L-Asparaginyl-tRNA(Asn) + L-Cysteinyl-tRNA(Cys) + 6 L-Glutaminyl-tRNA(Gln) + 20 Glycyl-tRNA(Gly) + 13 L-Histidyl-tRNA(His) + 24 L-Isoleucyl-tRNA(Ile) + 26 L-Leucyl-tRNA(Leu) + 24 L-Lysine-tRNA (Lys) + 11 L-Methionyl-tRNA (Met) + 19 L-Phenylalanyl-tRNA(Phe) + 11 L-Prolyl-tRNA(Pro) + 25 L-Seryl-tRNA(Ser) + 18 L-Threonyl-tRNA(Thr) + 5 L-Tryptophanyl-tRNA(Trp) + 25 L-Valyl-tRNA(Val) + 28 L-Aspartyl-tRNA(Asp) + 24 L-Glutamyl-tRNA(Glu) -> 1378 H+ + 1378 Phosphate + 689 ADP + 689 GDP + 17 tRNA(Tyr) + 23 tRNA(Ala) + 11 tRNA(Arg) + 13 tRNA(Asn) + tRNA(Cys) + 6 tRNA(Gln) + 20 tRNA(Gly) + 13 tRNA(His) + 24 tRNA(Ile) + 26 tRNA(Leu) + 24 tRNA(Lys) + 11 tRNA(Met) + 19 tRNA(Phe) + 11 tRNA(Pro) + 25 tRNA(Ser) + 18 tRNA(Thr) + 5 tRNA(Trp) + 25 tRNA(Val) + 28 tRNA(Asp) + 24 tRNA (Glu) + PAS_chr1-3_0033_peptide  (cytoplasm)

15295. r_PAS_chr1-3_0052_peptide_translation
   1590 H2O + 795 ATP + 795 GTP + 11 L-Tyrosyl-tRNA(Tyr) + 27 L-Alanyl-tRNA(Ala) + 24 L-Arginyl-tRNA(Arg) + 21 L-Asparaginyl-tRNA(Asn) + 12 L-Cysteinyl-tRNA(Cys) + 11 L-Glutaminyl-tRNA(Gln) + 21 Glycyl-tRNA(Gly) + 10 L-Histidyl-tRNA(His) + 24 L-Isoleucyl-tRNA(Ile) + 35 L-Leucyl-tRNA(Leu) + 31 L-Lysine-tRNA (Lys) + 17 L-Methionyl-tRNA (Met) + 11 L-Phenylalanyl-tRNA(Phe) + 16 L-Prolyl-tRNA(Pro) + 27 L-Seryl-tRNA(Ser) + 32 L-Threonyl-tRNA(Thr) + 2 L-Tryptophanyl-tRNA(Trp) + 22 L-Valyl-tRNA(Val) + 14 L-Aspartyl-tRNA(Asp) + 29 L-Glutamyl-tRNA(Glu) -> 1590 H+ + 1590 Phosphate + 795 ADP + 795 GDP + 11 tRNA(Tyr) + 27 tRNA(Ala) + 24 tRNA(Arg) + 21 tRNA(Asn) + 12 tRNA(Cys) + 11 tRNA(Gln) + 21 tRNA(Gly) + 10 tRNA(His) + 24 tRNA(Ile) + 35 tRNA(Leu) + 31 tRNA(Lys) + 17 tRNA(Met) + 11 tRNA(Phe) + 16 tRNA(Pro) + 27 tRNA(Ser) + 32 tRNA(Thr) + 2 tRNA(Trp) + 22 tRNA(Val) + 14 tRNA(Asp) + 29 tRNA (Glu) + PAS_chr1-3_0052_peptide  (cytoplasm)

15296. r_PAS_chr1-3_0054_peptide_translation
   3338 H2O + 1669 ATP + 1669 GTP + 32 L-Tyrosyl-tRNA(Tyr) + 53 L-Alanyl-tRNA(Ala) + 40 L-Arginyl-tRNA(Arg) + 41 L-Asparaginyl-tRNA(Asn) + 9 L-Cysteinyl-tRNA(Cys) + 30 L-Glutaminyl-tRNA(Gln) + 47 Glycyl-tRNA(Gly) + 19 L-Histidyl-tRNA(His) + 50 L-Isoleucyl-tRNA(Ile) + 82 L-Leucyl-tRNA(Leu) + 63 L-Lysine-tRNA (Lys) + 20 L-Methionyl-tRNA (Met) + 34 L-Phenylalanyl-tRNA(Phe) + 42 L-Prolyl-tRNA(Pro) + 49 L-Seryl-tRNA(Ser) + 42 L-Threonyl-tRNA(Thr) + 19 L-Tryptophanyl-tRNA(Trp) + 55 L-Valyl-tRNA(Val) + 52 L-Aspartyl-tRNA(Asp) + 55 L-Glutamyl-tRNA(Glu) -> 3338 H+ + 3338 Phosphate + 1669 ADP + 1669 GDP + 32 tRNA(Tyr) + 53 tRNA(Ala) + 40 tRNA(Arg) + 41 tRNA(Asn) + 9 tRNA(Cys) + 30 tRNA(Gln) + 47 tRNA(Gly) + 19 tRNA(His) + 50 tRNA(Ile) + 82 tRNA(Leu) + 63 tRNA(Lys) + 20 tRNA(Met) + 34 tRNA(Phe) + 42 tRNA(Pro) + 49 tRNA(Ser) + 42 tRNA(Thr) + 19 tRNA(Trp) + 55 tRNA(Val) + 52 tRNA(Asp) + 55 tRNA (Glu) + PAS_chr1-3_0054_peptide  (cytoplasm)

15297. r_PAS_chr1-3_0066_peptide_translation
   3422 H2O + 1711 ATP + 1711 GTP + 34 L-Tyrosyl-tRNA(Tyr) + 39 L-Alanyl-tRNA(Ala) + 36 L-Arginyl-tRNA(Arg) + 48 L-Asparaginyl-tRNA(Asn) + 7 L-Cysteinyl-tRNA(Cys) + 37 L-Glutaminyl-tRNA(Gln) + 50 Glycyl-tRNA(Gly) + 21 L-Histidyl-tRNA(His) + 63 L-Isoleucyl-tRNA(Ile) + 96 L-Leucyl-tRNA(Leu) + 36 L-Lysine-tRNA (Lys) + 23 L-Methionyl-tRNA (Met) + 58 L-Phenylalanyl-tRNA(Phe) + 21 L-Prolyl-tRNA(Pro) + 70 L-Seryl-tRNA(Ser) + 49 L-Threonyl-tRNA(Thr) + 13 L-Tryptophanyl-tRNA(Trp) + 59 L-Valyl-tRNA(Val) + 48 L-Aspartyl-tRNA(Asp) + 47 L-Glutamyl-tRNA(Glu) -> 3422 H+ + 3422 Phosphate + 1711 ADP + 1711 GDP + 34 tRNA(Tyr) + 39 tRNA(Ala) + 36 tRNA(Arg) + 48 tRNA(Asn) + 7 tRNA(Cys) + 37 tRNA(Gln) + 50 tRNA(Gly) + 21 tRNA(His) + 63 tRNA(Ile) + 96 tRNA(Leu) + 36 tRNA(Lys) + 23 tRNA(Met) + 58 tRNA(Phe) + 21 tRNA(Pro) + 70 tRNA(Ser) + 49 tRNA(Thr) + 13 tRNA(Trp) + 59 tRNA(Val) + 48 tRNA(Asp) + 47 tRNA (Glu) + PAS_chr1-3_0066_peptide  (cytoplasm)

15298. r_PAS_chr1-3_0070_peptide_translation
   1166 H2O + 583 ATP + 583 GTP + 14 L-Tyrosyl-tRNA(Tyr) + 13 L-Alanyl-tRNA(Ala) + 8 L-Arginyl-tRNA(Arg) + 22 L-Asparaginyl-tRNA(Asn) + L-Cysteinyl-tRNA(Cys) + 9 L-Glutaminyl-tRNA(Gln) + 18 Glycyl-tRNA(Gly) + 7 L-Histidyl-tRNA(His) + 18 L-Isoleucyl-tRNA(Ile) + 22 L-Leucyl-tRNA(Leu) + 26 L-Lysine-tRNA (Lys) + 5 L-Methionyl-tRNA (Met) + 15 L-Phenylalanyl-tRNA(Phe) + 14 L-Prolyl-tRNA(Pro) + 16 L-Seryl-tRNA(Ser) + 16 L-Threonyl-tRNA(Thr) + 5 L-Tryptophanyl-tRNA(Trp) + 20 L-Valyl-tRNA(Val) + 18 L-Aspartyl-tRNA(Asp) + 24 L-Glutamyl-tRNA(Glu) -> 1166 H+ + 1166 Phosphate + 583 ADP + 583 GDP + 14 tRNA(Tyr) + 13 tRNA(Ala) + 8 tRNA(Arg) + 22 tRNA(Asn) + tRNA(Cys) + 9 tRNA(Gln) + 18 tRNA(Gly) + 7 tRNA(His) + 18 tRNA(Ile) + 22 tRNA(Leu) + 26 tRNA(Lys) + 5 tRNA(Met) + 15 tRNA(Phe) + 14 tRNA(Pro) + 16 tRNA(Ser) + 16 tRNA(Thr) + 5 tRNA(Trp) + 20 tRNA(Val) + 18 tRNA(Asp) + 24 tRNA (Glu) + PAS_chr1-3_0070_peptide  (cytoplasm)

15299. r_PAS_chr1-3_0078_peptide_translation
   2174 H2O + 1087 ATP + 1087 GTP + 11 L-Tyrosyl-tRNA(Tyr) + 38 L-Alanyl-tRNA(Ala) + 29 L-Arginyl-tRNA(Arg) + 18 L-Asparaginyl-tRNA(Asn) + 9 L-Cysteinyl-tRNA(Cys) + 30 L-Glutaminyl-tRNA(Gln) + 38 Glycyl-tRNA(Gly) + 8 L-Histidyl-tRNA(His) + 30 L-Isoleucyl-tRNA(Ile) + 70 L-Leucyl-tRNA(Leu) + 29 L-Lysine-tRNA (Lys) + 5 L-Methionyl-tRNA (Met) + 15 L-Phenylalanyl-tRNA(Phe) + 23 L-Prolyl-tRNA(Pro) + 39 L-Seryl-tRNA(Ser) + 28 L-Threonyl-tRNA(Thr) + 4 L-Tryptophanyl-tRNA(Trp) + 50 L-Valyl-tRNA(Val) + 33 L-Aspartyl-tRNA(Asp) + 36 L-Glutamyl-tRNA(Glu) -> 2174 H+ + 2174 Phosphate + 1087 ADP + 1087 GDP + 11 tRNA(Tyr) + 38 tRNA(Ala) + 29 tRNA(Arg) + 18 tRNA(Asn) + 9 tRNA(Cys) + 30 tRNA(Gln) + 38 tRNA(Gly) + 8 tRNA(His) + 30 tRNA(Ile) + 70 tRNA(Leu) + 29 tRNA(Lys) + 5 tRNA(Met) + 15 tRNA(Phe) + 23 tRNA(Pro) + 39 tRNA(Ser) + 28 tRNA(Thr) + 4 tRNA(Trp) + 50 tRNA(Val) + 33 tRNA(Asp) + 36 tRNA (Glu) + PAS_chr1-3_0078_peptide  (cytoplasm)

15300. r_PAS_chr1-3_0081_peptide_translation
   2734 H2O + 1367 ATP + 1367 GTP + 23 L-Tyrosyl-tRNA(Tyr) + 53 L-Alanyl-tRNA(Ala) + 35 L-Arginyl-tRNA(Arg) + 23 L-Asparaginyl-tRNA(Asn) + 8 L-Cysteinyl-tRNA(Cys) + 21 L-Glutaminyl-tRNA(Gln) + 37 Glycyl-tRNA(Gly) + 11 L-Histidyl-tRNA(His) + 50 L-Isoleucyl-tRNA(Ile) + 73 L-Leucyl-tRNA(Leu) + 51 L-Lysine-tRNA (Lys) + 14 L-Methionyl-tRNA (Met) + 32 L-Phenylalanyl-tRNA(Phe) + 33 L-Prolyl-tRNA(Pro) + 52 L-Seryl-tRNA(Ser) + 45 L-Threonyl-tRNA(Thr) + 4 L-Tryptophanyl-tRNA(Trp) + 47 L-Valyl-tRNA(Val) + 23 L-Aspartyl-tRNA(Asp) + 48 L-Glutamyl-tRNA(Glu) -> 2734 H+ + 2734 Phosphate + 1367 ADP + 1367 GDP + 23 tRNA(Tyr) + 53 tRNA(Ala) + 35 tRNA(Arg) + 23 tRNA(Asn) + 8 tRNA(Cys) + 21 tRNA(Gln) + 37 tRNA(Gly) + 11 tRNA(His) + 50 tRNA(Ile) + 73 tRNA(Leu) + 51 tRNA(Lys) + 14 tRNA(Met) + 32 tRNA(Phe) + 33 tRNA(Pro) + 52 tRNA(Ser) + 45 tRNA(Thr) + 4 tRNA(Trp) + 47 tRNA(Val) + 23 tRNA(Asp) + 48 tRNA (Glu) + PAS_chr1-3_0081_peptide  (cytoplasm)

15301. r_PAS_chr1-3_0083_peptide_translation
   8830 H2O + 4415 ATP + 4415 GTP + 94 L-Tyrosyl-tRNA(Tyr) + 100 L-Alanyl-tRNA(Ala) + 106 L-Arginyl-tRNA(Arg) + 131 L-Asparaginyl-tRNA(Asn) + 38 L-Cysteinyl-tRNA(Cys) + 86 L-Glutaminyl-tRNA(Gln) + 98 Glycyl-tRNA(Gly) + 44 L-Histidyl-tRNA(His) + 137 L-Isoleucyl-tRNA(Ile) + 233 L-Leucyl-tRNA(Leu) + 176 L-Lysine-tRNA (Lys) + 43 L-Methionyl-tRNA (Met) + 109 L-Phenylalanyl-tRNA(Phe) + 82 L-Prolyl-tRNA(Pro) + 162 L-Seryl-tRNA(Ser) + 117 L-Threonyl-tRNA(Thr) + 28 L-Tryptophanyl-tRNA(Trp) + 122 L-Valyl-tRNA(Val) + 131 L-Aspartyl-tRNA(Asp) + 170 L-Glutamyl-tRNA(Glu) -> 8830 H+ + 8830 Phosphate + 4415 ADP + 4415 GDP + 94 tRNA(Tyr) + 100 tRNA(Ala) + 106 tRNA(Arg) + 131 tRNA(Asn) + 38 tRNA(Cys) + 86 tRNA(Gln) + 98 tRNA(Gly) + 44 tRNA(His) + 137 tRNA(Ile) + 233 tRNA(Leu) + 176 tRNA(Lys) + 43 tRNA(Met) + 109 tRNA(Phe) + 82 tRNA(Pro) + 162 tRNA(Ser) + 117 tRNA(Thr) + 28 tRNA(Trp) + 122 tRNA(Val) + 131 tRNA(Asp) + 170 tRNA (Glu) + PAS_chr1-3_0083_peptide  (cytoplasm)

15302. r_PAS_chr1-3_0094_peptide_translation
   1770 H2O + 885 ATP + 885 GTP + 7 L-Tyrosyl-tRNA(Tyr) + 49 L-Alanyl-tRNA(Ala) + 23 L-Arginyl-tRNA(Arg) + 13 L-Asparaginyl-tRNA(Asn) + 11 L-Glutaminyl-tRNA(Gln) + 27 Glycyl-tRNA(Gly) + 2 L-Histidyl-tRNA(His) + 25 L-Isoleucyl-tRNA(Ile) + 33 L-Leucyl-tRNA(Leu) + 38 L-Lysine-tRNA (Lys) + 19 L-Methionyl-tRNA (Met) + 15 L-Phenylalanyl-tRNA(Phe) + 29 L-Prolyl-tRNA(Pro) + 26 L-Seryl-tRNA(Ser) + 32 L-Threonyl-tRNA(Thr) + L-Tryptophanyl-tRNA(Trp) + 32 L-Valyl-tRNA(Val) + 20 L-Aspartyl-tRNA(Asp) + 40 L-Glutamyl-tRNA(Glu) -> 1770 H+ + 1770 Phosphate + 885 ADP + 885 GDP + 7 tRNA(Tyr) + 49 tRNA(Ala) + 23 tRNA(Arg) + 13 tRNA(Asn) + 11 tRNA(Gln) + 27 tRNA(Gly) + 2 tRNA(His) + 25 tRNA(Ile) + 33 tRNA(Leu) + 38 tRNA(Lys) + 19 tRNA(Met) + 15 tRNA(Phe) + 29 tRNA(Pro) + 26 tRNA(Ser) + 32 tRNA(Thr) + tRNA(Trp) + 32 tRNA(Val) + 20 tRNA(Asp) + 40 tRNA (Glu) + PAS_chr1-3_0094_peptide  (cytoplasm)

15303. r_PAS_chr1-3_0100_peptide_translation
   7354 H2O + 3677 ATP + 3677 GTP + 70 L-Tyrosyl-tRNA(Tyr) + 105 L-Alanyl-tRNA(Ala) + 80 L-Arginyl-tRNA(Arg) + 95 L-Asparaginyl-tRNA(Asn) + 33 L-Cysteinyl-tRNA(Cys) + 68 L-Glutaminyl-tRNA(Gln) + 74 Glycyl-tRNA(Gly) + 41 L-Histidyl-tRNA(His) + 123 L-Isoleucyl-tRNA(Ile) + 222 L-Leucyl-tRNA(Leu) + 110 L-Lysine-tRNA (Lys) + 30 L-Methionyl-tRNA (Met) + 116 L-Phenylalanyl-tRNA(Phe) + 74 L-Prolyl-tRNA(Pro) + 170 L-Seryl-tRNA(Ser) + 102 L-Threonyl-tRNA(Thr) + 16 L-Tryptophanyl-tRNA(Trp) + 106 L-Valyl-tRNA(Val) + 95 L-Aspartyl-tRNA(Asp) + 108 L-Glutamyl-tRNA(Glu) -> 7354 H+ + 7354 Phosphate + 3677 ADP + 3677 GDP + 70 tRNA(Tyr) + 105 tRNA(Ala) + 80 tRNA(Arg) + 95 tRNA(Asn) + 33 tRNA(Cys) + 68 tRNA(Gln) + 74 tRNA(Gly) + 41 tRNA(His) + 123 tRNA(Ile) + 222 tRNA(Leu) + 110 tRNA(Lys) + 30 tRNA(Met) + 116 tRNA(Phe) + 74 tRNA(Pro) + 170 tRNA(Ser) + 102 tRNA(Thr) + 16 tRNA(Trp) + 106 tRNA(Val) + 95 tRNA(Asp) + 108 tRNA (Glu) + PAS_chr1-3_0100_peptide  (cytoplasm)

15304. r_PAS_chr1-3_0104_peptide_translation
   3126 H2O + 1563 ATP + 1563 GTP + 25 L-Tyrosyl-tRNA(Tyr) + 73 L-Alanyl-tRNA(Ala) + 31 L-Arginyl-tRNA(Arg) + 43 L-Asparaginyl-tRNA(Asn) + 9 L-Cysteinyl-tRNA(Cys) + 23 L-Glutaminyl-tRNA(Gln) + 74 Glycyl-tRNA(Gly) + 16 L-Histidyl-tRNA(His) + 49 L-Isoleucyl-tRNA(Ile) + 64 L-Leucyl-tRNA(Leu) + 46 L-Lysine-tRNA (Lys) + 17 L-Methionyl-tRNA (Met) + 25 L-Phenylalanyl-tRNA(Phe) + 42 L-Prolyl-tRNA(Pro) + 43 L-Seryl-tRNA(Ser) + 51 L-Threonyl-tRNA(Thr) + 10 L-Tryptophanyl-tRNA(Trp) + 49 L-Valyl-tRNA(Val) + 49 L-Aspartyl-tRNA(Asp) + 42 L-Glutamyl-tRNA(Glu) -> 3126 H+ + 3126 Phosphate + 1563 ADP + 1563 GDP + 25 tRNA(Tyr) + 73 tRNA(Ala) + 31 tRNA(Arg) + 43 tRNA(Asn) + 9 tRNA(Cys) + 23 tRNA(Gln) + 74 tRNA(Gly) + 16 tRNA(His) + 49 tRNA(Ile) + 64 tRNA(Leu) + 46 tRNA(Lys) + 17 tRNA(Met) + 25 tRNA(Phe) + 42 tRNA(Pro) + 43 tRNA(Ser) + 51 tRNA(Thr) + 10 tRNA(Trp) + 49 tRNA(Val) + 49 tRNA(Asp) + 42 tRNA (Glu) + PAS_chr1-3_0104_peptide  (cytoplasm)

15305. r_PAS_chr1-3_0117_peptide_translation
   322 H2O + 161 ATP + 161 GTP + 8 L-Tyrosyl-tRNA(Tyr) + 8 L-Alanyl-tRNA(Ala) + 6 L-Arginyl-tRNA(Arg) + 2 L-Asparaginyl-tRNA(Asn) + L-Glutaminyl-tRNA(Gln) + 4 Glycyl-tRNA(Gly) + 4 L-Histidyl-tRNA(His) + 3 L-Isoleucyl-tRNA(Ile) + 7 L-Leucyl-tRNA(Leu) + 3 L-Lysine-tRNA (Lys) + 4 L-Methionyl-tRNA (Met) + 3 L-Phenylalanyl-tRNA(Phe) + 9 L-Prolyl-tRNA(Pro) + 2 L-Seryl-tRNA(Ser) + 4 L-Threonyl-tRNA(Thr) + L-Tryptophanyl-tRNA(Trp) + 4 L-Valyl-tRNA(Val) + 6 L-Aspartyl-tRNA(Asp) + L-Glutamyl-tRNA(Glu) -> 322 H+ + 322 Phosphate + 161 ADP + 161 GDP + 8 tRNA(Tyr) + 8 tRNA(Ala) + 6 tRNA(Arg) + 2 tRNA(Asn) + tRNA(Gln) + 4 tRNA(Gly) + 4 tRNA(His) + 3 tRNA(Ile) + 7 tRNA(Leu) + 3 tRNA(Lys) + 4 tRNA(Met) + 3 tRNA(Phe) + 9 tRNA(Pro) + 2 tRNA(Ser) + 4 tRNA(Thr) + tRNA(Trp) + 4 tRNA(Val) + 6 tRNA(Asp) + tRNA (Glu) + PAS_chr1-3_0117_peptide  (cytoplasm)

15306. r_PAS_chr1-3_0122_peptide_translation
   2018 H2O + 1009 ATP + 1009 GTP + 12 L-Tyrosyl-tRNA(Tyr) + 24 L-Alanyl-tRNA(Ala) + 24 L-Arginyl-tRNA(Arg) + 28 L-Asparaginyl-tRNA(Asn) + 3 L-Cysteinyl-tRNA(Cys) + 20 L-Glutaminyl-tRNA(Gln) + 32 Glycyl-tRNA(Gly) + 16 L-Histidyl-tRNA(His) + 32 L-Isoleucyl-tRNA(Ile) + 53 L-Leucyl-tRNA(Leu) + 35 L-Lysine-tRNA (Lys) + 9 L-Methionyl-tRNA (Met) + 22 L-Phenylalanyl-tRNA(Phe) + 17 L-Prolyl-tRNA(Pro) + 36 L-Seryl-tRNA(Ser) + 32 L-Threonyl-tRNA(Thr) + 3 L-Tryptophanyl-tRNA(Trp) + 43 L-Valyl-tRNA(Val) + 33 L-Aspartyl-tRNA(Asp) + 30 L-Glutamyl-tRNA(Glu) -> 2018 H+ + 2018 Phosphate + 1009 ADP + 1009 GDP + 12 tRNA(Tyr) + 24 tRNA(Ala) + 24 tRNA(Arg) + 28 tRNA(Asn) + 3 tRNA(Cys) + 20 tRNA(Gln) + 32 tRNA(Gly) + 16 tRNA(His) + 32 tRNA(Ile) + 53 tRNA(Leu) + 35 tRNA(Lys) + 9 tRNA(Met) + 22 tRNA(Phe) + 17 tRNA(Pro) + 36 tRNA(Ser) + 32 tRNA(Thr) + 3 tRNA(Trp) + 43 tRNA(Val) + 33 tRNA(Asp) + 30 tRNA (Glu) + PAS_chr1-3_0122_peptide  (cytoplasm)

15307. r_PAS_chr1-3_0130_peptide_translation
   1150 H2O + 575 ATP + 575 GTP + 14 L-Tyrosyl-tRNA(Tyr) + 13 L-Alanyl-tRNA(Ala) + 13 L-Arginyl-tRNA(Arg) + 14 L-Asparaginyl-tRNA(Asn) + 5 L-Cysteinyl-tRNA(Cys) + 7 L-Glutaminyl-tRNA(Gln) + 11 Glycyl-tRNA(Gly) + 10 L-Histidyl-tRNA(His) + 19 L-Isoleucyl-tRNA(Ile) + 38 L-Leucyl-tRNA(Leu) + 23 L-Lysine-tRNA (Lys) + 8 L-Methionyl-tRNA (Met) + 11 L-Phenylalanyl-tRNA(Phe) + 11 L-Prolyl-tRNA(Pro) + 18 L-Seryl-tRNA(Ser) + 8 L-Threonyl-tRNA(Thr) + 2 L-Tryptophanyl-tRNA(Trp) + 17 L-Valyl-tRNA(Val) + 26 L-Aspartyl-tRNA(Asp) + 19 L-Glutamyl-tRNA(Glu) -> 1150 H+ + 1150 Phosphate + 575 ADP + 575 GDP + 14 tRNA(Tyr) + 13 tRNA(Ala) + 13 tRNA(Arg) + 14 tRNA(Asn) + 5 tRNA(Cys) + 7 tRNA(Gln) + 11 tRNA(Gly) + 10 tRNA(His) + 19 tRNA(Ile) + 38 tRNA(Leu) + 23 tRNA(Lys) + 8 tRNA(Met) + 11 tRNA(Phe) + 11 tRNA(Pro) + 18 tRNA(Ser) + 8 tRNA(Thr) + 2 tRNA(Trp) + 17 tRNA(Val) + 26 tRNA(Asp) + 19 tRNA (Glu) + PAS_chr1-3_0130_peptide  (cytoplasm)

15308. r_PAS_chr1-3_0138_peptide_translation
   1610 H2O + 805 ATP + 805 GTP + 23 L-Tyrosyl-tRNA(Tyr) + 14 L-Alanyl-tRNA(Ala) + 20 L-Arginyl-tRNA(Arg) + 19 L-Asparaginyl-tRNA(Asn) + 7 L-Cysteinyl-tRNA(Cys) + 16 L-Glutaminyl-tRNA(Gln) + 22 Glycyl-tRNA(Gly) + 8 L-Histidyl-tRNA(His) + 21 L-Isoleucyl-tRNA(Ile) + 32 L-Leucyl-tRNA(Leu) + 25 L-Lysine-tRNA (Lys) + 15 L-Methionyl-tRNA (Met) + 28 L-Phenylalanyl-tRNA(Phe) + 13 L-Prolyl-tRNA(Pro) + 36 L-Seryl-tRNA(Ser) + 17 L-Threonyl-tRNA(Thr) + 6 L-Tryptophanyl-tRNA(Trp) + 20 L-Valyl-tRNA(Val) + 32 L-Aspartyl-tRNA(Asp) + 28 L-Glutamyl-tRNA(Glu) -> 1610 H+ + 1610 Phosphate + 805 ADP + 805 GDP + 23 tRNA(Tyr) + 14 tRNA(Ala) + 20 tRNA(Arg) + 19 tRNA(Asn) + 7 tRNA(Cys) + 16 tRNA(Gln) + 22 tRNA(Gly) + 8 tRNA(His) + 21 tRNA(Ile) + 32 tRNA(Leu) + 25 tRNA(Lys) + 15 tRNA(Met) + 28 tRNA(Phe) + 13 tRNA(Pro) + 36 tRNA(Ser) + 17 tRNA(Thr) + 6 tRNA(Trp) + 20 tRNA(Val) + 32 tRNA(Asp) + 28 tRNA (Glu) + PAS_chr1-3_0138_peptide  (cytoplasm)